Streptomyces_coelicolor_A3(2)_SEED_model (yw595/SEED): Coenzyme A Biosynthesis
Organism: Streptomyces coelicolor A3(2)
10 reactions and 12 genes.

1. 5,10-Methylenetetrahydrofolate:3-methyl-2-oxobutanoate (rxn00912), EC 2.1.2.11
   H2O + 3-Methyl-2-oxobutanoate + 5-10-Methylenetetrahydrofolate ⇌ Tetrahydrofolate + 2-Dehydropantoate  (cytosol)
   Genes: peg.2221

2. (R)-Pantoate:NADP+ 2-oxidoreductase (rxn01790), EC 1.1.1.169
   NADP + Pantoate ⇌ NADPH + H+ + 2-Dehydropantoate  (cytosol)
   Genes: (peg.435) or (peg.5466) or (peg.6500) or (peg.7088)

3. L-Aspartate 1-carboxy-lyase (rxn00346), EC 4.1.1.15
   L-Aspartate + H+ → CO2 + beta-Alanine  (cytosol)
   Genes: peg.945

4. (R)-Pantoate:beta-alanine ligase (AMP-forming) (rxn01791), EC 6.3.2.1
   ATP + beta-Alanine + Pantoate → PPi + AMP + PAN  (cytosol)
   Genes: peg.3343

5. ATP:pantothenate 4'-phosphotransferase (rxn12510), EC 2.7.1.33
   ATP + PAN ⇌ ADP + 4-phosphopantothenate  (cytosol)
   Genes: (peg.3340) or (peg.4693)

6. phosphopantothenate-cysteine ligase (rxn09177), EC 6.3.2.5
   CTP + L-Cysteine + 4-phosphopantothenate → PPi + CMP + (R)-4'-Phosphopantothenoyl-L-cysteine  (cytosol)
   Genes: peg.1444

7. N-[(R)-4'-Phosphopantothenoyl]-L-cysteine carboxy-lyase (rxn02341), EC 4.1.1.36
   H+ + (R)-4'-Phosphopantothenoyl-L-cysteine → CO2 + Phosphopantetheine  (cytosol)
   Genes: peg.1444

8. ATP:pantetheine-4'-phosphate adenylyltransferase (rxn02175), EC 2.7.7.3
   ATP + Phosphopantetheine ⇌ PPi + Dephospho-CoA  (cytosol)
   Genes: peg.5521

9. ATP:dephospho-CoA 3'-phosphotransferase (rxn00100), EC 2.7.1.24
   ATP + Dephospho-CoA → ADP + CoA  (cytosol)
   Genes: peg.1962

10. (R)-4'-Phosphopantothenate:L-cysteine ligase (rxn12512), EC 6.3.2.5
   ATP + L-Cysteine + 4-phosphopantothenate → PPi + AMP + (R)-4'-Phosphopantothenoyl-L-cysteine  (cytosol)
   Genes: peg.1444

Genes: peg.2221, peg.1962, peg.1444, peg.3343, peg.3340, peg.4693, peg.5521, peg.435, peg.5466, peg.6500, peg.7088, peg.945